MetaCyc:ornithine-citrulline shuttle in Arabidopsis thaliana
Subsystem of Model Exported from COBRA Toolbox (emilpaulitz/PCM), a genome-scale metabolic model of Arabidopsis thaliana. It holds 3 reactions and 8 genes.

1. Carbamoyl-phosphate:L-ornithine carbamoyltransferase (R01398), EC 2.1.3.3
   L-Ornithine + Carbamoyl phosphate ⇌ Orthophosphate + L-Citrulline  (chloroplast)
   Genes: LOC115725297 or lcl_NC_044377.1_prot_XP_030510621.1_1592 or lcl_NC_044377.1_prot_XP_030510622.1_1593
   Rhea 19513, 19514; KEGG R01398; MetaNetX MNXR102137

2. CBP synthase (CBPS_h), EC 6.3.5.5
   H2O, water + 2 Adenosine 5-triphosphate + Glutamine + Bicarbonate → 2 Adenosine 5-diphosphate + Orthophosphate + Glutamate + 2 H+, proton + Carbamoyl phosphate  (chloroplast)
   Genes: lcl_NC_044378.1_prot_XP_030479874.1_7 and CARA
   Rhea 18633, 18634; KEGG R00575; MetaNetX MNXR96485

3. Gln synthetase (GlnS_h), EC 6.3.1.2
   Adenosine 5-triphosphate + Ammonia + Glutamate → Adenosine 5-diphosphate + Orthophosphate + Glutamine + H+, proton  (chloroplast)
   Genes: LOC115722196 or lcl_NC_044374.1_prot_XP_030500358.1_1374 or lcl_NC_044376.1_prot_XP_030507192.1_923
   Rhea 16169, 16170; KEGG R00253; MetaNetX MNXR100024

Genes: LOC115725297, lcl_NC_044377.1_prot_XP_030510621.1_1592, lcl_NC_044377.1_prot_XP_030510622.1_1593, lcl_NC_044378.1_prot_XP_030479874.1_7, CARA, LOC115722196, lcl_NC_044374.1_prot_XP_030500358.1_1374, lcl_NC_044376.1_prot_XP_030507192.1_923